AGORA2 Bacteroides thetaiotaomicron dnLKV9: Beta-alanine metabolism
Organism: Bacteroides thetaiotaomicron dnLKV9
6 reactions and 15 genes.

1. 2,2-iminodipropanoate:NAD+ oxidoreductase (L-alanine-forming)
   Alanopine + H2O + NAD+ <=> L-alanine + H+ + NADH + Pyruvate  (cytosol)
   Genes: WP_016269867.1

2. N-(D-1-carboxyethyl)-beta-alanine:NAD+ oxidoreductase(beta-alanine-forming)
   beta-Alanopine + H2O + NAD+ <=> beta-alanine + H+ + NADH + Pyruvate  (cytosol)
   Genes: C799_RS02945 or WP_032813250.1 or WP_016269569.1

3. N-Acetyl-beta-alanine amidohydrolase
   H2O + N-Acetyl-beta-alanine <=> Acetate + beta-alanine  (cytosol)
   Genes: WP_008767108.1 or C799_RS18785 or C799_RS18780 or nagA [WP_008765558.1] or WP_016267407.1 or C799_RS01780

4. Aminobutyraldehyde Dehydrogenase, EC 1.2.1.-, 1.2.1.19, 1.2.1.3
   4-Aminobutanal + H2O + NAD+ => 4-Aminobutanoate + 2 H+ + NADH  (cytosol)
   Genes: FE838_RS07665 [WP_008762581.1] or C799_RS01485
   Rhea 19108; KEGG R02549; MetaNetX MNXR95191

5. Aspartate 1-Decarboxylase, EC 4.1.1.11, 4.1.1.15
   L-aspartate + H+ => beta-alanine + CO2  (cytosol)
   Genes: 1235785.3.2385.peg
   Rhea 19500; KEGG R00489; MetaNetX MNXR96077

6. beta-Alanyl-CoA cmmonia-lyase
   beta-Alanyl-CoA <=> H+ + Ammonium + acryloyl-CoA(4-)  (cytosol)
   Genes: WP_016269815.1 or C799_RS01010

Genes: WP_016269867.1, FE838_RS07665, C799_RS01485, 1235785.3.2385.peg, WP_016269815.1, C799_RS01010, C799_RS02945, WP_032813250.1, WP_016269569.1, WP_008767108.1, C799_RS18785, C799_RS18780, nagA, WP_016267407.1, C799_RS01780